Cholesterol metabolism in Streptococcus mutans G123
Subsystem of AGORA2 Streptococcus mutans G123, a genome-scale metabolic model of Streptococcus mutans G123, version 2.01. It holds 4 reactions and 3 genes.

1. Dimethylallyltranstransferase (DMATT), EC 2.5.1.1
   Dimethylallyl diphosphate + Isopentenyl diphosphate => Geranyl diphosphate + Diphosphate  (cytosol)
   Genes: unknown gene and SMU61_RS01920 and unknown genes

2. Geranyltranstransferase (GRTT), EC 2.5.1.10
   Geranyl diphosphate + Isopentenyl diphosphate => Farnesyl diphosphate + Diphosphate  (cytosol)
   Genes: (unknown gene and SMU61_RS01920 and unknown genes or SMU61_RS01920

3. Farnesyltranstransferase (Trans, Trans, Cis-Geranylgeranyl Diphosphate-Generating) (FT), EC 2.5.1.-
   Farnesyl diphosphate + Isopentenyl diphosphate => Diphosphate + trans,trans,cis-Geranylgeranyl diphosphate  (cytosol)
   Genes: SMU61_RS05215

4. Squalene epoxidase (nad[c]) (SQLE)
   H+ + NADH + O2 + squalene => (S)-2,3-epoxysqualene + H2O + NAD+  (cytosol)
   Genes: WP_002263434.1